polymyxin resistance in an organism or community that the file does not name
Subsystem of GCA_900200035.1 (dienerlab/2026_strain_course), a genome-scale metabolic model of an organism or community that the file does not name. It holds 7 reactions and 3 genes.

1. rxn07473 (rxn07473_c0), EC 1.1.1.305
   NAD + UDPglucuronate → CO2 + NADH + UDP-L-Ara4O  (cytosol)
   Genes: FZTC01000052_1_115

2. rxn07474 (rxn07474_c0), EC 2.6.1.92, 2.6.1.87
   L-Glutamate + UDP-L-Ara4O ⇌ 2-Oxoglutarate + UDP-L-Ara4N  (cytosol)
   Genes: FZTC01000052_1_117

3. rxn07475 (rxn07475_c0), EC 2.1.2.13
   10-Formyltetrahydrofolate + UDP-L-Ara4N → H+ + Tetrahydrofolate + UDP-L-Ara4FN  (cytosol)
   Genes: FZTC01000052_1_115

4. UDP-4-deoxy-4-formamido-L-arabinose:undecaprenyl-phosphate 4-deoxy-4-formamido-L-arabinosyltransferase (rxn07476_c0), EC 2.4.2.53
   H+ + Undecaprenylphosphate + UDP-L-Ara4FN ⇌ UDP + Undecaprenyl phosphate alpha-L-Ara4FN  (cytosol)
   Genes: FZTC01000052_1_116

5. 4-deoxy-4-formamido-L-arabinose-phosphoundecaprenol amidohydrolase (rxn07477_c0), EC 3.5.1.-
   H2O + Undecaprenyl phosphate alpha-L-Ara4FN ⇌ Formate + Undecaprenyl phosphate alpha-L-Ara4N  (cytosol)

6. Proline dehydrogenase (rxn09188_c0), EC 2.6.1.92, 2.6.1.87
   FAD + L-Proline → 1-Pyrroline-5-carboxylate + FADH2  (cytosol)
   Genes: FZTC01000052_1_117

7. UDP-glucuronate C-4'' decarboxylase (rxn09351_c0), EC 1.1.1.305
   NAD + UDPglucuronate → CO2 + NADH + UDP-4-keto-pyranose  (cytosol)
   Genes: FZTC01000052_1_115